Fatty acid metabolism - Sulfitobacter sp. D7
KEGG pathway suld01212
Organism: Sulfitobacter sp. D7 (Prokaryotes > Bacteria > Alphaproteobacteria > Sulfitobacter)
Genes are placed on KEGG's reference pathway by orthology. The organism may not use every step.
Class: Pathway map

Fatty acid biosynthesis, elongation (module M00083, complete in this genome)
Step 1: Acetyl-[acyl-carrier protein] + Malonyl-[acyl-carrier protein] => Acetoacetyl-[acp]. Acetyl-[acyl-carrier protein] + Malonyl-[acyl-carrier protein] <=> Acetoacetyl-[acp] + CO2 + Acyl-carrier protein (R04355, EC 2.3.1.179, 2.3.1.41). Catalysed by 3-oxoacyl-[acyl-carrier-protein] synthase I: B5M07_05590; 3-oxoacyl-[acyl-carrier-protein] synthase II: B5M07_07725.
Step 2: Acetoacetyl-[acp] => (3R)-3-Hydroxybutanoyl-[acyl-carrier protein]. (3R)-3-Hydroxybutanoyl-[acyl-carrier protein] + NADP+ <=> Acetoacetyl-[acp] + NADPH + H+ (R04533, EC 1.1.1.100). Catalysed by 3-oxoacyl-[acyl-carrier protein] reductase: B5M07_07710, B5M07_10860.
Step 3: (3R)-3-Hydroxybutanoyl-[acyl-carrier protein] => But-2-enoyl-[acyl-carrier protein]. (3R)-3-Hydroxybutanoyl-[acyl-carrier protein] <=> But-2-enoyl-[acyl-carrier protein] + H2O (R04428, EC 4.2.1.59). Catalysed by 3-hydroxyacyl-[acyl-carrier protein] dehydratase / trans-2-decenoyl-[acyl-carrier protein] isomerase: B5M07_05605; 3-hydroxyacyl-[acyl-carrier-protein] dehydratase: B5M07_10125.
Step 4: But-2-enoyl-[acyl-carrier protein] => Butyryl-[acp]. Butyryl-[acp] + NAD+ <=> But-2-enoyl-[acyl-carrier protein] + NADH + H+ (R04429, EC 1.3.1.9). Catalysed by enoyl-[acyl-carrier protein] reductase I: B5M07_05585, B5M07_08300. Alternatively: Butyryl-[acp] + NADP+ <=> But-2-enoyl-[acyl-carrier protein] + NADPH + H+ (R04430, EC 1.3.1.10). Catalysed by enoyl-[acyl-carrier protein] reductase I: B5M07_05585, B5M07_08300.
Step 5: Butyryl-[acp] + Malonyl-[acyl-carrier protein] => 3-Oxohexanoyl-[acp]. Butyryl-[acp] + Malonyl-[acyl-carrier protein] <=> 3-Oxohexanoyl-[acp] + CO2 + Acyl-carrier protein (R04952, EC 2.3.1.179, 2.3.1.41). Catalysed by 3-oxoacyl-[acyl-carrier-protein] synthase I: B5M07_05590; 3-oxoacyl-[acyl-carrier-protein] synthase II: B5M07_07725.
Step 6: 3-Oxohexanoyl-[acp] => (3R)-3-Hydroxyhexanoyl-[acyl-carrier protein]. (3R)-3-Hydroxyhexanoyl-[acyl-carrier protein] + NADP+ <=> 3-Oxohexanoyl-[acp] + NADPH + H+ (R04953, EC 1.1.1.100). Catalysed by 3-oxoacyl-[acyl-carrier protein] reductase: B5M07_07710, B5M07_10860.
Step 7: (3R)-3-Hydroxyhexanoyl-[acyl-carrier protein] => trans-Hex-2-enoyl-[acp]. (3R)-3-Hydroxyhexanoyl-[acyl-carrier protein] <=> trans-Hex-2-enoyl-[acp] + H2O (R04954, EC 4.2.1.59). Catalysed by 3-hydroxyacyl-[acyl-carrier protein] dehydratase / trans-2-decenoyl-[acyl-carrier protein] isomerase: B5M07_05605; 3-hydroxyacyl-[acyl-carrier-protein] dehydratase: B5M07_10125.
Step 8: trans-Hex-2-enoyl-[acp] => Hexanoyl-[acp]. Hexanoyl-[acp] + NAD+ <=> trans-Hex-2-enoyl-[acp] + NADH + H+ (R04955, EC 1.3.1.9). Catalysed by enoyl-[acyl-carrier protein] reductase I: B5M07_05585, B5M07_08300. Alternatively: Hexanoyl-[acp] + NADP+ <=> trans-Hex-2-enoyl-[acp] + NADPH + H+ (R04956, EC 1.3.1.10). Catalysed by enoyl-[acyl-carrier protein] reductase I: B5M07_05585, B5M07_08300.
Step 9: Hexanoyl-[acp] + Malonyl-[acyl-carrier protein] => 3-Oxooctanoyl-[acp]. Hexanoyl-[acp] + Malonyl-[acyl-carrier protein] <=> 3-Oxooctanoyl-[acp] + CO2 + Acyl-carrier protein (R04957, EC 2.3.1.179, 2.3.1.41). Catalysed by 3-oxoacyl-[acyl-carrier-protein] synthase I: B5M07_05590; 3-oxoacyl-[acyl-carrier-protein] synthase II: B5M07_07725.
Step 10: 3-Oxooctanoyl-[acp] => (3R)-3-Hydroxyoctanoyl-[acyl-carrier protein]. (3R)-3-Hydroxyoctanoyl-[acyl-carrier protein] + NADP+ <=> 3-Oxooctanoyl-[acp] + NADPH + H+ (R04536, EC 1.1.1.100). Catalysed by 3-oxoacyl-[acyl-carrier protein] reductase: B5M07_07710, B5M07_10860.
Step 11: (3R)-3-Hydroxyoctanoyl-[acyl-carrier protein] => trans-Oct-2-enoyl-[acp]. (3R)-3-Hydroxyoctanoyl-[acyl-carrier protein] <=> trans-Oct-2-enoyl-[acp] + H2O (R04537, EC 4.2.1.59). Catalysed by 3-hydroxyacyl-[acyl-carrier protein] dehydratase / trans-2-decenoyl-[acyl-carrier protein] isomerase: B5M07_05605; 3-hydroxyacyl-[acyl-carrier-protein] dehydratase: B5M07_10125.
Step 12: trans-Oct-2-enoyl-[acp] => Octanoyl-[acp]. Octanoyl-[acp] + NAD+ <=> trans-Oct-2-enoyl-[acp] + NADH + H+ (R04958, EC 1.3.1.9). Catalysed by enoyl-[acyl-carrier protein] reductase I: B5M07_05585, B5M07_08300. Alternatively: Octanoyl-[acp] + NADP+ <=> trans-Oct-2-enoyl-[acp] + NADPH + H+ (R04959, EC 1.3.1.10). Catalysed by enoyl-[acyl-carrier protein] reductase I: B5M07_05585, B5M07_08300.
Step 13: Octanoyl-[acp] + Malonyl-[acyl-carrier protein] => 3-Oxodecanoyl-[acp]. Octanoyl-[acp] + Malonyl-[acyl-carrier protein] <=> 3-Oxodecanoyl-[acp] + CO2 + Acyl-carrier protein (R04960, EC 2.3.1.179, 2.3.1.41). Catalysed by 3-oxoacyl-[acyl-carrier-protein] synthase I: B5M07_05590; 3-oxoacyl-[acyl-carrier-protein] synthase II: B5M07_07725.
Step 14: 3-Oxodecanoyl-[acp] => (3R)-3-Hydroxydecanoyl-[acyl-carrier protein]. (3R)-3-Hydroxydecanoyl-[acyl-carrier protein] + NADP+ <=> 3-Oxodecanoyl-[acp] + NADPH (R04534, EC 1.1.1.100). Catalysed by 3-oxoacyl-[acyl-carrier protein] reductase: B5M07_07710, B5M07_10860.
Step 15: (3R)-3-Hydroxydecanoyl-[acyl-carrier protein] => trans-Dec-2-enoyl-[acp]. (3R)-3-Hydroxydecanoyl-[acyl-carrier protein] <=> trans-Dec-2-enoyl-[acp] + H2O (R04535, EC 4.2.1.59). Catalysed by 3-hydroxyacyl-[acyl-carrier protein] dehydratase / trans-2-decenoyl-[acyl-carrier protein] isomerase: B5M07_05605; 3-hydroxyacyl-[acyl-carrier-protein] dehydratase: B5M07_10125.
Step 16: trans-Dec-2-enoyl-[acp] => Decanoyl-[acp]. Decanoyl-[acp] + NAD+ <=> trans-Dec-2-enoyl-[acp] + NADH + H+ (R04961, EC 1.3.1.9). Catalysed by enoyl-[acyl-carrier protein] reductase I: B5M07_05585, B5M07_08300. Alternatively: Decanoyl-[acp] + NADP+ <=> trans-Dec-2-enoyl-[acp] + NADPH + H+ (R04962, EC 1.3.1.10). Catalysed by enoyl-[acyl-carrier protein] reductase I: B5M07_05585, B5M07_08300.
Step 17: Decanoyl-[acp] + Malonyl-[acyl-carrier protein] => 3-Oxododecanoyl-[acp]. Decanoyl-[acp] + Malonyl-[acyl-carrier protein] <=> 3-Oxododecanoyl-[acp] + CO2 + Acyl-carrier protein (R04963, EC 2.3.1.179, 2.3.1.41). Catalysed by 3-oxoacyl-[acyl-carrier-protein] synthase I: B5M07_05590; 3-oxoacyl-[acyl-carrier-protein] synthase II: B5M07_07725.
Step 18: 3-Oxododecanoyl-[acp] => (3R)-3-Hydroxydodecanoyl-[acyl-carrier protein]. (3R)-3-Hydroxydodecanoyl-[acyl-carrier protein] + NADP+ <=> 3-Oxododecanoyl-[acp] + NADPH + H+ (R04964, EC 1.1.1.100). Catalysed by 3-oxoacyl-[acyl-carrier protein] reductase: B5M07_07710, B5M07_10860.
Step 19: (3R)-3-Hydroxydodecanoyl-[acyl-carrier protein] => trans-Dodec-2-enoyl-[acp]. (3R)-3-Hydroxydodecanoyl-[acyl-carrier protein] <=> trans-Dodec-2-enoyl-[acp] + H2O (R04965, EC 4.2.1.59). Catalysed by 3-hydroxyacyl-[acyl-carrier protein] dehydratase / trans-2-decenoyl-[acyl-carrier protein] isomerase: B5M07_05605; 3-hydroxyacyl-[acyl-carrier-protein] dehydratase: B5M07_10125.
Step 20: trans-Dodec-2-enoyl-[acp] => Dodecanoyl-[acyl-carrier protein]. Dodecanoyl-[acyl-carrier protein] + NAD+ <=> trans-Dodec-2-enoyl-[acp] + NADH + H+ (R04724, EC 1.3.1.9). Catalysed by enoyl-[acyl-carrier protein] reductase I: B5M07_05585, B5M07_08300. Alternatively: Dodecanoyl-[acyl-carrier protein] + NADP+ <=> trans-Dodec-2-enoyl-[acp] + NADPH + H+ (R04725, EC 1.3.1.10). Catalysed by enoyl-[acyl-carrier protein] reductase I: B5M07_05585, B5M07_08300.
Step 21: Dodecanoyl-[acyl-carrier protein] + Malonyl-[acyl-carrier protein] => 3-Oxotetradecanoyl-[acp]. Dodecanoyl-[acyl-carrier protein] + Malonyl-[acyl-carrier protein] <=> 3-Oxotetradecanoyl-[acp] + CO2 + Acyl-carrier protein (R04726, EC 2.3.1.179, 2.3.1.41). Catalysed by 3-oxoacyl-[acyl-carrier-protein] synthase I: B5M07_05590; 3-oxoacyl-[acyl-carrier-protein] synthase II: B5M07_07725.
Step 22: 3-Oxotetradecanoyl-[acp] => (3R)-3-Hydroxytetradecanoyl-[acyl-carrier protein]. (3R)-3-Hydroxytetradecanoyl-[acyl-carrier protein] + NADP+ <=> 3-Oxotetradecanoyl-[acp] + NADPH + H+ (R04566, EC 1.1.1.100). Catalysed by 3-oxoacyl-[acyl-carrier protein] reductase: B5M07_07710, B5M07_10860.
Step 23: (3R)-3-Hydroxytetradecanoyl-[acyl-carrier protein] => trans-Tetradec-2-enoyl-[acp]. (3R)-3-Hydroxytetradecanoyl-[acyl-carrier protein] <=> trans-Tetradec-2-enoyl-[acp] + H2O (R04568, EC 4.2.1.59). Catalysed by 3-hydroxyacyl-[acyl-carrier protein] dehydratase / trans-2-decenoyl-[acyl-carrier protein] isomerase: B5M07_05605; 3-hydroxyacyl-[acyl-carrier-protein] dehydratase: B5M07_10125.
Step 24: trans-Tetradec-2-enoyl-[acp] => Tetradecanoyl-[acp]. Tetradecanoyl-[acp] + NAD+ <=> trans-Tetradec-2-enoyl-[acp] + NADH + H+ (R04966, EC 1.3.1.9). Catalysed by enoyl-[acyl-carrier protein] reductase I: B5M07_05585, B5M07_08300. Alternatively: Tetradecanoyl-[acp] + NADP+ <=> trans-Tetradec-2-enoyl-[acp] + NADPH + H+ (R04967, EC 1.3.1.10). Catalysed by enoyl-[acyl-carrier protein] reductase I: B5M07_05585, B5M07_08300.
Step 25: Tetradecanoyl-[acp] + Malonyl-[acyl-carrier protein] => 3-Oxohexadecanoyl-[acp]. Tetradecanoyl-[acp] + Malonyl-[acyl-carrier protein] <=> 3-Oxohexadecanoyl-[acp] + CO2 + Acyl-carrier protein (R04968, EC 2.3.1.179, 2.3.1.41). Catalysed by 3-oxoacyl-[acyl-carrier-protein] synthase I: B5M07_05590; 3-oxoacyl-[acyl-carrier-protein] synthase II: B5M07_07725.
Step 26: 3-Oxohexadecanoyl-[acp] => (3R)-3-Hydroxypalmitoyl-[acyl-carrier protein]. (3R)-3-Hydroxypalmitoyl-[acyl-carrier protein] + NADP+ <=> 3-Oxohexadecanoyl-[acp] + NADPH + H+ (R04543, EC 1.1.1.100). Catalysed by 3-oxoacyl-[acyl-carrier protein] reductase: B5M07_07710, B5M07_10860.
Step 27: (3R)-3-Hydroxypalmitoyl-[acyl-carrier protein] => trans-Hexadec-2-enoyl-[acp]. (3R)-3-Hydroxypalmitoyl-[acyl-carrier protein] <=> trans-Hexadec-2-enoyl-[acp] + H2O (R04544, EC 4.2.1.59). Catalysed by 3-hydroxyacyl-[acyl-carrier protein] dehydratase / trans-2-decenoyl-[acyl-carrier protein] isomerase: B5M07_05605; 3-hydroxyacyl-[acyl-carrier-protein] dehydratase: B5M07_10125.
Step 28: trans-Hexadec-2-enoyl-[acp] => Hexadecanoyl-[acp]. Hexadecanoyl-[acp] + NAD+ <=> trans-Hexadec-2-enoyl-[acp] + NADH + H+ (R04969, EC 1.3.1.9). Catalysed by enoyl-[acyl-carrier protein] reductase I: B5M07_05585, B5M07_08300. Alternatively: Hexadecanoyl-[acp] + NADP+ <=> trans-Hexadec-2-enoyl-[acp] + NADPH + H+ (R04970, EC 1.3.1.10). Catalysed by enoyl-[acyl-carrier protein] reductase I: B5M07_05585, B5M07_08300.

beta-Oxidation (module M00087, complete in this genome)
Step 1: Palmitoyl-CoA => trans-Hexadec-2-enoyl-CoA. Palmitoyl-CoA + FAD <=> trans-Hexadec-2-enoyl-CoA + FADH2 (R01279, EC 1.3.8.7, 1.3.8.8). Catalysed by acyl-CoA dehydrogenase: B5M07_06040, B5M07_09535; long-chain-acyl-CoA dehydrogenase: B5M07_13425.
Step 2: trans-Hexadec-2-enoyl-CoA <=> (S)-3-Hydroxyhexadecanoyl-CoA. (S)-3-Hydroxyhexadecanoyl-CoA <=> trans-Hexadec-2-enoyl-CoA + H2O (R04738, EC 4.2.1.17). Catalysed by 3-hydroxyacyl-CoA dehydrogenase / enoyl-CoA hydratase / 3-hydroxybutyryl-CoA epimerase: B5M07_13440.
Step 3: (S)-3-Hydroxyhexadecanoyl-CoA <=> 3-Oxopalmitoyl-CoA. (S)-3-Hydroxyhexadecanoyl-CoA + NAD+ <=> 3-Oxopalmitoyl-CoA + NADH + H+ (R04737, EC 1.1.1.35). Catalysed by 3-hydroxyacyl-CoA dehydrogenase / enoyl-CoA hydratase / 3-hydroxybutyryl-CoA epimerase: B5M07_13440; 3-hydroxyacyl-CoA dehydrogenase: B5M07_03460, B5M07_18415.
Step 4: 3-Oxopalmitoyl-CoA <=> Tetradecanoyl-CoA + Acetyl-CoA. Tetradecanoyl-CoA + Acetyl-CoA <=> CoA + 3-Oxopalmitoyl-CoA (R03991, EC 2.3.1.16). Catalysed by acetyl-CoA acyltransferase: B5M07_03465.
Step 5: Tetradecanoyl-CoA => trans-Tetradec-2-enoyl-CoA. Tetradecanoyl-CoA + FAD <=> trans-Tetradec-2-enoyl-CoA + FADH2 (R03990, EC 1.3.8.7, 1.3.8.8). Catalysed by acyl-CoA dehydrogenase: B5M07_06040, B5M07_09535; long-chain-acyl-CoA dehydrogenase: B5M07_13425.
Step 6: trans-Tetradec-2-enoyl-CoA <=> (S)-3-Hydroxytetradecanoyl-CoA. (S)-3-Hydroxytetradecanoyl-CoA <=> trans-Tetradec-2-enoyl-CoA + H2O (R04740, EC 4.2.1.17). Catalysed by 3-hydroxyacyl-CoA dehydrogenase / enoyl-CoA hydratase / 3-hydroxybutyryl-CoA epimerase: B5M07_13440.
Step 7: (S)-3-Hydroxytetradecanoyl-CoA <=> 3-Oxotetradecanoyl-CoA. (S)-3-Hydroxytetradecanoyl-CoA + NAD+ <=> 3-Oxotetradecanoyl-CoA + NADH (R04739, EC 1.1.1.35). Catalysed by 3-hydroxyacyl-CoA dehydrogenase / enoyl-CoA hydratase / 3-hydroxybutyryl-CoA epimerase: B5M07_13440; 3-hydroxyacyl-CoA dehydrogenase: B5M07_03460, B5M07_18415.
Step 8: 3-Oxotetradecanoyl-CoA <=> Lauroyl-CoA + Acetyl-CoA. Lauroyl-CoA + Acetyl-CoA <=> CoA + 3-Oxotetradecanoyl-CoA (R03858, EC 2.3.1.16). Catalysed by acetyl-CoA acyltransferase: B5M07_03465.
Step 9: Lauroyl-CoA => 2-trans-Dodecenoyl-CoA. Lauroyl-CoA + FAD <=> 2-trans-Dodecenoyl-CoA + FADH2 (R03857, EC 1.3.8.7, 1.3.8.8). Catalysed by acyl-CoA dehydrogenase: B5M07_06040, B5M07_09535; long-chain-acyl-CoA dehydrogenase: B5M07_13425.
Step 10: 2-trans-Dodecenoyl-CoA <=> (S)-3-Hydroxydodecanoyl-CoA. (S)-3-Hydroxydodecanoyl-CoA <=> 2-trans-Dodecenoyl-CoA + H2O (R04170, EC 4.2.1.17). Catalysed by 3-hydroxyacyl-CoA dehydrogenase / enoyl-CoA hydratase / 3-hydroxybutyryl-CoA epimerase: B5M07_13440.
Step 11: (S)-3-Hydroxydodecanoyl-CoA <=> 3-Oxododecanoyl-CoA. (S)-3-Hydroxydodecanoyl-CoA + NAD+ <=> 3-Oxododecanoyl-CoA + NADH + H+ (R04741, EC 1.1.1.35). Catalysed by 3-hydroxyacyl-CoA dehydrogenase / enoyl-CoA hydratase / 3-hydroxybutyryl-CoA epimerase: B5M07_13440; 3-hydroxyacyl-CoA dehydrogenase: B5M07_03460, B5M07_18415.
Step 12: 3-Oxododecanoyl-CoA <=> Decanoyl-CoA + Acetyl-CoA. Decanoyl-CoA + Acetyl-CoA <=> CoA + 3-Oxododecanoyl-CoA (R04742, EC 2.3.1.16). Catalysed by acetyl-CoA acyltransferase: B5M07_03465.
Step 13: Decanoyl-CoA => trans-Dec-2-enoyl-CoA. Decanoyl-CoA + FAD <=> trans-Dec-2-enoyl-CoA + FADH2 (R04754, EC 1.3.8.7, 1.3.8.8). Catalysed by acyl-CoA dehydrogenase: B5M07_06040, B5M07_09535; long-chain-acyl-CoA dehydrogenase: B5M07_13425.
Step 14: trans-Dec-2-enoyl-CoA <=> (S)-Hydroxydecanoyl-CoA. (S)-Hydroxydecanoyl-CoA <=> trans-Dec-2-enoyl-CoA + H2O (R04744, EC 4.2.1.17). Catalysed by 3-hydroxyacyl-CoA dehydrogenase / enoyl-CoA hydratase / 3-hydroxybutyryl-CoA epimerase: B5M07_13440.
Step 15: (S)-Hydroxydecanoyl-CoA <=> 3-Oxodecanoyl-CoA. (S)-Hydroxydecanoyl-CoA + NAD+ <=> 3-Oxodecanoyl-CoA + NADH + H+ (R04743, EC 1.1.1.35). Catalysed by 3-hydroxyacyl-CoA dehydrogenase: B5M07_03460, B5M07_18415.
Step 16: 3-Oxodecanoyl-CoA <=> Octanoyl-CoA + Acetyl-CoA. Octanoyl-CoA + Acetyl-CoA <=> CoA + 3-Oxodecanoyl-CoA (R03778, EC 2.3.1.16). Catalysed by acetyl-CoA acyltransferase: B5M07_03465.
Step 17: Octanoyl-CoA => trans-Oct-2-enoyl-CoA. Octanoyl-CoA + FAD <=> trans-Oct-2-enoyl-CoA + FADH2 (R03777, EC 1.3.8.7, 1.3.8.8). Catalysed by acyl-CoA dehydrogenase: B5M07_06040, B5M07_09535; long-chain-acyl-CoA dehydrogenase: B5M07_13425.
Step 18: trans-Oct-2-enoyl-CoA <=> (S)-3-Hydroxyoctanoyl-CoA. (S)-3-Hydroxyoctanoyl-CoA <=> trans-Oct-2-enoyl-CoA + H2O (R04746, EC 4.2.1.17). Catalysed by 3-hydroxyacyl-CoA dehydrogenase / enoyl-CoA hydratase / 3-hydroxybutyryl-CoA epimerase: B5M07_13440.
Step 19: (S)-3-Hydroxyoctanoyl-CoA <=> 3-Oxooctanoyl-CoA. (S)-3-Hydroxyoctanoyl-CoA + NAD+ <=> 3-Oxooctanoyl-CoA + NADH + H+ (R04745, EC 1.1.1.35). Catalysed by 3-hydroxyacyl-CoA dehydrogenase / enoyl-CoA hydratase / 3-hydroxybutyryl-CoA epimerase: B5M07_13440; 3-hydroxyacyl-CoA dehydrogenase: B5M07_03460, B5M07_18415.
Step 20: 3-Oxooctanoyl-CoA <=> Hexanoyl-CoA + Acetyl-CoA. Hexanoyl-CoA + Acetyl-CoA <=> CoA + 3-Oxooctanoyl-CoA (R04747, EC 2.3.1.16). Catalysed by acetyl-CoA acyltransferase: B5M07_03465.
Step 21: Hexanoyl-CoA => trans-Hex-2-enoyl-CoA. Hexanoyl-CoA + FAD <=> trans-Hex-2-enoyl-CoA + FADH2 (R04751, EC 1.3.8.7, 1.3.8.8). Catalysed by acyl-CoA dehydrogenase: B5M07_06040, B5M07_09535; long-chain-acyl-CoA dehydrogenase: B5M07_13425.
Step 22: trans-Hex-2-enoyl-CoA <=> (S)-Hydroxyhexanoyl-CoA. (S)-Hydroxyhexanoyl-CoA <=> trans-Hex-2-enoyl-CoA + H2O (R04749, EC 4.2.1.17). Catalysed by 3-hydroxyacyl-CoA dehydrogenase / enoyl-CoA hydratase / 3-hydroxybutyryl-CoA epimerase: B5M07_13440.
Step 23: (S)-Hydroxyhexanoyl-CoA <=> 3-Oxohexanoyl-CoA. (S)-Hydroxyhexanoyl-CoA + NAD+ <=> 3-Oxohexanoyl-CoA + NADH + H+ (R04748, EC 1.1.1.35). Catalysed by 3-hydroxyacyl-CoA dehydrogenase / enoyl-CoA hydratase / 3-hydroxybutyryl-CoA epimerase: B5M07_13440; 3-hydroxyacyl-CoA dehydrogenase: B5M07_03460, B5M07_18415.
Step 24: 3-Oxohexanoyl-CoA <=> Butanoyl-CoA + Acetyl-CoA. Acetyl-CoA + Butanoyl-CoA <=> CoA + 3-Oxohexanoyl-CoA (R01177, EC 2.3.1.16, 2.3.1.9). Catalysed by acetyl-CoA C-acetyltransferase: B5M07_02085, B5M07_03465, B5M07_13435, B5M07_13875, B5M07_15435, B5M07_16520.
Step 25: Butanoyl-CoA <=> Crotonoyl-CoA. Butanoyl-CoA + FAD <=> FADH2 + Crotonoyl-CoA (R01175, EC 1.3.8.7). Catalysed by acyl-CoA dehydrogenase: B5M07_06040, B5M07_09535.
Step 26: Crotonoyl-CoA <=> (S)-3-Hydroxybutanoyl-CoA. (S)-3-Hydroxybutanoyl-CoA <=> Crotonoyl-CoA + H2O (R03026, EC 4.2.1.17). Catalysed by 3-hydroxyacyl-CoA dehydrogenase / enoyl-CoA hydratase / 3-hydroxybutyryl-CoA epimerase: B5M07_13440.
Step 27: (S)-3-Hydroxybutanoyl-CoA <=> Acetoacetyl-CoA. (S)-3-Hydroxybutanoyl-CoA + NAD+ <=> Acetoacetyl-CoA + NADH + H+ (R01975, EC 1.1.1.35). Catalysed by 3-hydroxyacyl-CoA dehydrogenase / enoyl-CoA hydratase / 3-hydroxybutyryl-CoA epimerase: B5M07_13440; 3-hydroxyacyl-CoA dehydrogenase: B5M07_03460, B5M07_18415.
Step 28: Acetoacetyl-CoA <=> Acetyl-CoA. 2 Acetyl-CoA <=> CoA + Acetoacetyl-CoA (R00238, EC 2.3.1.16, 2.3.1.9). Catalysed by acetyl-CoA C-acetyltransferase: B5M07_02085, B5M07_03465, B5M07_13435, B5M07_13875, B5M07_15435, B5M07_16520.

Fatty acid biosynthesis, initiation (module M00082, complete in this genome)
Step 1: Acetyl-CoA => Malonyl-CoA. ATP + Acetyl-CoA + HCO3- <=> ADP + Orthophosphate + Malonyl-CoA (R00742, EC 6.4.1.2). Catalysed by acetyl-CoA carboxylase, biotin carboxylase subunit: B5M07_07585; acetyl-CoA carboxylase carboxyl transferase subunit alpha: B5M07_15580; acetyl-CoA carboxylase carboxyl transferase subunit beta: B5M07_15950; acetyl-CoA carboxylase biotin carboxyl carrier protein: B5M07_07590.
Step 2: Malonyl-CoA => Malonyl-[acyl-carrier protein]. Malonyl-CoA + Acyl-carrier protein <=> CoA + Malonyl-[acyl-carrier protein] (R01626, EC 2.3.1.39). Catalysed by [acyl-carrier-protein] S-malonyltransferase: B5M07_07695.
Step 3: From the substrate of step 1: Acetyl-CoA => Acetyl-[acyl-carrier protein]. Reaction R01624. No gene is listed for this step.
Step 4: Acetyl-[acyl-carrier protein] + Malonyl-[acyl-carrier protein] => Acetoacetyl-[acp]. Reaction R04355 (B5M07_05590, B5M07_07725), as in step 1 of module M00083.
  Alternative to steps 3-4: Acetyl-CoA + Malonyl-[acyl-carrier protein] => Acetoacetyl-[acp]. Acetyl-CoA + Malonyl-[acyl-carrier protein] <=> Acetoacetyl-[acp] + CoA + CO2 (R10707, EC 2.3.1.180). Catalysed by 3-oxoacyl-[acyl-carrier-protein] synthase III: B5M07_08620.

Further reactions
  Hexadecanoic acid => Palmitoyl-CoA. ATP + Hexadecanoic acid + CoA <=> AMP + Palmitoyl-CoA + Diphosphate (R01280, EC 6.2.1.3). Catalysed by long-chain-fatty-acid---CoA ligase: B5M07_02315, B5M07_03490, B5M07_03875, B5M07_17785.
  Hexadecanoyl-[acp] => 3-Oxostearoyl-[acp]. Hexadecanoyl-[acp] + Malonyl-[acyl-carrier protein] <=> 3-Oxostearoyl-[acp] + Acyl-carrier protein + CO2 (R07762, EC 2.3.1.179, 2.3.1.41). Catalysed by 3-oxoacyl-[acyl-carrier-protein] synthase I: B5M07_05590; 3-oxoacyl-[acyl-carrier-protein] synthase II: B5M07_07725.
  3-Oxostearoyl-[acp] => (3R)-3-Hydroxyoctadecanoyl-[acyl-carrier protein]. 3-Oxostearoyl-[acp] + NADPH + H+ <=> (3R)-3-Hydroxyoctadecanoyl-[acyl-carrier protein] + NADP+ (R07763, EC 1.1.1.100). Catalysed by 3-oxoacyl-[acyl-carrier protein] reductase: B5M07_07710, B5M07_10860.
  (3R)-3-Hydroxyoctadecanoyl-[acyl-carrier protein] => (2E)-Octadecenoyl-[acp]. (3R)-3-Hydroxyoctadecanoyl-[acyl-carrier protein] <=> (2E)-Octadecenoyl-[acp] + H2O (R07764, EC 2.3.1.-, 4.2.1.-). Catalysed by 3-hydroxyacyl-[acyl-carrier-protein] dehydratase: B5M07_10125.
  (2E)-Octadecenoyl-[acp] => Octadecanoyl-[acyl-carrier protein]. (2E)-Octadecenoyl-[acp] + NADH + H+ <=> Octadecanoyl-[acyl-carrier protein] + NAD+ (R07765, EC 1.3.1.9). Catalysed by enoyl-[acyl-carrier protein] reductase I: B5M07_05585, B5M07_08300.

Modules complete in this genome
  beta-Oxidation, acyl-CoA synthesis (M00086)
  Fatty acid biosynthesis, initiation (M00082)
  Fatty acid biosynthesis, elongation (M00083)
  beta-Oxidation (M00087)
